Other glycan degradation - Paenibacillus sp. FSL R5-0912
KEGG pathway paeq00511
Organism: Paenibacillus sp. FSL R5-0912 (Prokaryotes > Bacteria > Bacilli > Paenibacillus)
Projected from a reference pathway through KEGG orthologs, so not all of it need apply to this organism.
Class: Metabolism > Glycan biosynthesis and metabolism

Genes:
  R50912_07735: hypothetical protein [K01190; EC 3.2.1.23]
  R50912_07910: hypothetical protein [K01190; EC 3.2.1.23]
  R50912_10570: glycoside hydrolase family 2 [K01190; EC 3.2.1.23]
  R50912_13645: beta-galactosidase [K01190; EC 3.2.1.23]
  R50912_23620: glycoside hydrolase [K01190; EC 3.2.1.23]
  R50912_29390: beta-galactosidase [K01190; EC 3.2.1.23]
  R50912_23990: hypothetical protein [K12373; EC 3.2.1.52]
  R50912_08235: alpha-mannosidase [K01191; EC 3.2.1.24]
  R50912_23445: alpha-mannosidase [K01191; EC 3.2.1.24]
  R50912_23995: alpha-mannosidase [K01191; EC 3.2.1.24]
  R50912_24010: alpha-mannosidase [K01191; EC 3.2.1.24]
  R50912_26660: alpha-mannosidase [K01191; EC 3.2.1.24]
  R50912_26670: alpha-mannosidase [K01191; EC 3.2.1.24]
  R50912_30005: alpha-mannosidase [K01191; EC 3.2.1.24]
  R50912_30030: alpha-mannosidase [K01191; EC 3.2.1.24]
  R50912_04450: beta-galactosidase [K01192; EC 3.2.1.25]
  R50912_13655: alpha-L-fucosidase [K01206; EC 3.2.1.51]
  R50912_08755: alpha-L-fucosidase [K15923; EC 3.2.1.51]
  R50912_12910: alpha-L-fucosidase [K15923; EC 3.2.1.51]
  R50912_24850: alpha-L-fucosidase [K15923; EC 3.2.1.51]
  R50912_29810: alpha-amylase [K15923; EC 3.2.1.51]
  R50912_02405: glucosylceramidase [K01201; EC 3.2.1.45]
  R50912_13695: glucosylceramidase [K01201; EC 3.2.1.45]
  R50912_23560: glycosyl hydrolase [K01201; EC 3.2.1.45]
